# Triacylglycerol Metabolism TG(14:0/15:0/27:0) (SMP0007013, PW007871)

Organism: Saccharomyces cerevisiae
Category: Metabolite Pathway / Metabolic

## Summary
A triglyceride (TG, triacylglycerol, TAG, or triacylglyceride) is an ester derived from glycerol and three fatty acids. The biosynthesis of triacylglycerol is localized to the endoplasmic reticulum membrane and starts with glycerol 3-phosphate reacting with acyl-CoA through a glycerol-3-phosphate O-acyltransferase resulting in the release of lysophosphatidic acid (LPA). This, in turn, reacts with an acyl-CoA through a lipase complex resulting in the release of CoA and phosphatidic acid. Phosphatidic acid reacts with water through a phosphatidic acid phosphohydrolase 1 resulting in the release of a phosphate and a diacylglycerol. This reaction can be reversed through a CTP-dependent diacylglycerol kinase. The diacylglycerol reacts in the endoplasmic reticulum with an acyl-CoA through a diacylglycerol O-acyltransferase resulting in the release of coenzyme A and a triacylglycerol. Triacylglycerol metabolism begins with a reaction with water through lipase resulting in the release of a fatty acid, hydrogen ion, and a diacylglycerol. Diacylglycerol then reacts with a lipase 3 resulting in the release of a fatty acid and a monoacylglycerol. Monoacylglycerol reacts with monoglyceride lipase resulting in the release of a fatty acid in glycerol.

## Reactions and transport
1. long-chain fatty acyl-CoA + Glycerol 3-phosphate => Coenzyme A + LPA(14:0/0:0); catalysed by Glycerol-3-phosphate O-acyltransferase (GPT2, SCT1); EC 2.3.1.15,2.3.1.42
2. long-chain fatty acyl-CoA + LPA(14:0/0:0) => Coenzyme A + PA(14:0/15:0); catalysed by oleoyl-CoA: lysophosphatidate acyltransferase (LOA1, ALE1, TGL4, SLC1, TGL5); EC 2.3.1.23,2.3.1.51
3. Water + PA(14:0/15:0) => DG(14:0/15:0/0:0) + Phosphate; catalysed by Phosphatidic acid phosphohydrolase 1 (PAH1); EC 3.1.3.4
4. long-chain fatty acyl-CoA + DG(14:0/15:0/0:0) => Coenzyme A + TG(14:0/15:0/27:0); catalysed by Diacylglycerol O-acyltransferase 1 (DGA1); EC 2.3.1.20,2.3.1.22
5. Water + TG(14:0/15:0/27:0) => Hydrogen Ion + DG(14:0/15:0/0:0) + Fatty Acid; catalysed by triacylglycerol lipase complex (TGL3, TGL4, TGL5, TGL1, TGL2); EC 3.1.1.13
6. Water + DG(14:0/15:0/0:0) => MG(27:0/0:0/0:0) + Palmitic acid + Hydrogen Ion; catalysed by Lipase 3 (TGL3); EC 3.1.1.3
7. MG(27:0/0:0/0:0) + Water => Glycerol + Palmitic acid + Hydrogen Ion; catalysed by Monoglyceride lipase (YJU3); EC 3.1.1.23
8. MG(27:0/0:0/0:0) + DG(14:0/15:0/0:0) => TG(14:0/15:0/27:0)
9. Cytidine triphosphate + DG(14:0/15:0/0:0) => CDP + PA(14:0/15:0) + Hydrogen Ion; catalysed by CTP-dependent diacylglycerol kinase 1 (DGK1); EC 2.7.1.174
10. long-chain fatty acyl-CoA + Glycerol 3-phosphate => Coenzyme A + LPA(14:0/0:0); catalysed by glycerol-3-phosphate O-acyltransferase / dihydroxyacetone phosphate acyltransferase (GPT2); EC 2.3.1.15,2.3.1.42

## Proteins
Lipase 3 (TGL3, P40308); Lipase 2 (TGL2, P54857); Lipase 5 (TGL5, Q12043); Lipase 4 (TGL4, P36165); Diacylglycerol O-acyltransferase 1 (DGA1, Q08650); Sterol esterase TGL1 (TGL1, P34163); Monoglyceride lipase (YJU3, P28321); Glycerol-3-phosphate O-acyltransferase 2 (GPT2, P36148); Glycerol-3-phosphate O-acyltransferase 1 (SCT1, P32784); acyl-CoA:lyso-phospholipid acyltransferase (ALE1, Q08548); Probable 1-acyl-sn-glycerol-3-phosphate acyltransferase (SLC1, P33333); Lysophosphatidic acid:oleoyl-CoA acyltransferase 1 (LOA1, Q06508); glycerol-3-phosphate O-acyltransferase / dihydroxyacetone phosphate acyltransferase (GPT2, P36148); CTP-dependent diacylglycerol kinase 1 (DGK1, Q12382); Phosphatidic acid phosphohydrolase 1 (PAH1, P32567)

## Metabolites
CDP; Coenzyme A; Cytidine triphosphate; DG(14:0/15:0/0:0); Fatty Acid; Glycerol; Glycerol 3-phosphate; Hydrogen Ion; LPA(14:0/0:0); MG(27:0/0:0/0:0); PA(14:0/15:0); Palmitic acid; Phosphate; TG(14:0/15:0/27:0); Water; long-chain fatty acyl-CoA

## References
PMID 10515935, PMID 16916618, PMID 16267052, PMID 22345606, PMID 11544256, PMID 8196765, PMID 24374639, PMID 7608137, PMID 1332308, PMID 9169874, PMID 8972579, PMID 8203164, PMID 8408076, PMID 9169867